One subsystem of AGORA2 Salmonella enterica subsp enterica serovar Paratyphi A str ATCC 9150, a genome-scale metabolic model of Salmonella enterica subsp enterica serovar Paratyphi A str ATCC 9150, version 2.01: 22 reactions and 24 genes.

1. 2-oxodipate:lipoamide 2-oxidoreductase(decarboxylating and acceptor-succinylating)
   2-oxoadipate(2-) + Coenzyme A + Nicotinamide adenine dinucleotide => Carbon dioxide + glutaryl-CoA(5-) + Nicotinamide adenine dinucleotide - reduced  (cytosol)
   Genes: WP_001115490.1

2. Lysine biosynthesis AAA pathway 2/AcetylCoA to Lysine
   N2-Acetyl-L-aminoadipyl-delta-phosphate + Nicotinamide adenine dinucleotide phosphate - reduced => N2-Acetyl-L-aminoadipate semialdehyde + Nicotinamide adenine dinucleotide phosphate + hydrogenphosphate  (cytosol)
   Genes: WP_001289141.1 or WP_000799940.1 or SEEPA511_RS01555

3. N2-(D-1-carboxylethyl)-L-lysine:NADP+ oxidoreductase (L-lysine-forming)
   Water + Lysopine + Nicotinamide adenine dinucleotide phosphate <=> proton + L-lysine + Nicotinamide adenine dinucleotide phosphate - reduced + Pyruvate  (cytosol)
   Genes: WP_000412185.1 or SEEPA511_RS06700

4. Lysine 2,3-aminomutase (EC 5.4.3.2)
   L-lysine <=> (3S)-3,6-Diaminohexanoate  (cytosol)
   Genes: SEEPA511_RS20860

5. lysine decarboxylase, EC 4.1.1.18
   proton + L-lysine => 1,5-Diaminopentane + Carbon dioxide  (cytosol)
   Genes: (WP_000978696.1 or WP_001278581.1) or SEEPA511_RS17740 or SEEPA511_RS18075

6. Cadaverine aminotranferase
   1,5-Diaminopentane + 2-Oxoglutarate => L-glutamate + Water + proton + Piperideine  (cytosol)

7. 5-aminopentanoate:2-oxoglutarate aminotransferase, EC 2.6.1.48
   5-Aminopentanoate + 2-Oxoglutarate <=> L-glutamate + 5-Oxopentanoate  (cytosol)

8. succinyldiaminopimelate transaminase, EC 2.6.1.17
   2-Oxoglutarate + N-Succinyl-LL-2,6-diaminoheptanedioate <=> L-glutamate + N-Succinyl-2-L-amino-6-oxoheptanedioate  (cytosol)
   Genes: 295319.3.3360_8.peg

9. glutarate-semialdehyde:NAD+ oxidoreductase, EC 1.2.1.20
   Water + Nicotinamide adenine dinucleotide + 5-Oxopentanoate <=> Glutarate + 2 proton + Nicotinamide adenine dinucleotide - reduced  (cytosol)

10. glutaryl-CoA synthetase, EC 6.2.1.6
   ATP + Coenzyme A + Glutarate => ADP + glutaryl-CoA(5-) + hydrogenphosphate  (cytosol)

11. Piperideine dehydrogenase, EC 1.5.1
   2 Water + Nicotinamide adenine dinucleotide + Piperideine => 5-Aminopentanoate + proton + Nicotinamide adenine dinucleotide - reduced  (cytosol)

12. Lysine racemase
   L-lysine <=> D-lysine  (cytosol)
   Genes: SEEPA511_RS16845

13. D-2,6-Diaminohexanoic acid 5,6-aminomutase
   D-lysine <=> 2,5-Diaminohexanoate  (cytosol)
   Genes: WP_000045258.1

14. 4-hydroxy-tetrahydrodipicolinate synthase
   L-Aspartate 4-semialdehyde + Pyruvate <=> 4-hydroxy-tetrahydrodipicolinate + Water + proton  (cytosol)
   Genes: 295319.3.1780.peg

15. 4-hydroxy-tetrahydrodipicolinate reductase
   4-hydroxy-tetrahydrodipicolinate + proton + Nicotinamide adenine dinucleotide - reduced <=> Water + Nicotinamide adenine dinucleotide + 2,3,4,5-Tetrahydrodipicolinate  (cytosol)
   Genes: 295319.3.220.peg

16. tetrahydrodipicolinate succinylase, EC 2.3.1.117
   Water + Succinyl-CoA + 2,3,4,5-Tetrahydrodipicolinate => Coenzyme A + N-Succinyl-2-L-amino-6-oxoheptanedioate  (cytosol)
   Genes: 295319.3.101.peg

17. N-acetyl-L,L-diaminopimelate deacetylase, EC 3.5.1.47
   Water + N6-Acetyl-LL-2,6-diaminoheptanedioate <=> LL-2,6-Diaminoheptanedioate + Acetate  (cytosol)
   Genes: 295319.3.3602_17.peg

18. diaminopimelate epimerase, EC 5.1.1.7
   LL-2,6-Diaminoheptanedioate <=> meso-2,6-Diaminoheptanedioate  (cytosol)
   Genes: WP_001160671.1 or SEEPA511_RS22710

19. diaminopimelate decarboxylase, EC 4.1.1.20
   meso-2,6-Diaminoheptanedioate + proton => Carbon dioxide + L-lysine  (cytosol)
   Genes: 295319.3.1480_21.peg or 295319.3.2104_21.peg

20. HMR 6975, EC 2.1.1.43
   S-Adenosyl-L-methionine + Peptidyl-L-lysine => Protein N6-Methyl-L-Lysine + S-Adenosyl-L-homocysteine  (cytosol)
   Genes: SEEPA511_RS16275

21. S-Adenosyl-L-Methionine:Cytochrome-C-L-Lysine N6-Methyltransferase, EC 2.1.1.43
   Protein N6-Methyl-L-Lysine + S-Adenosyl-L-methionine => Protein N6,N6-dimethyl-L-lysine + S-Adenosyl-L-homocysteine  (cytosol)
   Genes: SEEPA511_RS16275

22. succinyl-diaminopimelate desuccinylase, EC 3.5.1.18
   Water + N-Succinyl-LL-2,6-diaminoheptanedioate => LL-2,6-Diaminoheptanedioate + Succinate  (cytosol)
   Genes: 295319.3.1707.peg

Genes: WP_001115490.1, 295319.3.220.peg, 295319.3.1780.peg, WP_001289141.1, WP_000799940.1, SEEPA511_RS01555, WP_000412185.1, SEEPA511_RS06700, WP_000045258.1, 295319.3.3602_17.peg, 295319.3.1480_21.peg, 295319.3.2104_21.peg, WP_001160671.1, SEEPA511_RS22710, SEEPA511_RS16275, SEEPA511_RS20860, WP_000978696.1, WP_001278581.1, SEEPA511_RS17740, SEEPA511_RS18075, SEEPA511_RS16845, 295319.3.1707.peg, 295319.3.3360_8.peg, 295319.3.101.peg

Subsystem: Lysine metabolism